One subsystem of The Consensus Genome-Scale Metabolic Model of Yeast (hongzhonglu/digital_cell_course), a genome-scale metabolic model of Saccharomyces cerevisiae S288C: 52 reactions and 1 gene.

- 1-phosphatidyl-1D-myo-inositol (1-16:0, 2-16:1) [endoplasmic reticulum membrane] <=> 1-phosphatidyl-1D-myo-inositol (1-16:0, 2-16:1) [cell envelope]. 1-phosphatidyl-1D-myo-inositol (1-16:0, 2-16:1) transport, ER membrane-cell envelope, no gene assigned.
- 1-phosphatidyl-1D-myo-inositol (1-16:1, 2-16:1) [endoplasmic reticulum membrane] <=> 1-phosphatidyl-1D-myo-inositol (1-16:1, 2-16:1) [cell envelope]. 1-phosphatidyl-1D-myo-inositol (1-16:1, 2-16:1) transport, ER membrane-cell envelope, no gene assigned.
- 1-phosphatidyl-1D-myo-inositol (1-18:0, 2-16:1) [endoplasmic reticulum membrane] <=> 1-phosphatidyl-1D-myo-inositol (1-18:0, 2-16:1) [cell envelope]. 1-phosphatidyl-1D-myo-inositol (1-18:0, 2-16:1) transport, ER membrane-cell envelope, no gene assigned.
- 1-phosphatidyl-1D-myo-inositol (1-18:1, 2-16:1) [endoplasmic reticulum membrane] <=> 1-phosphatidyl-1D-myo-inositol (1-18:1, 2-16:1) [cell envelope]. 1-phosphatidyl-1D-myo-inositol (1-18:1, 2-16:1) transport, ER membrane-cell envelope, no gene assigned.
- 1-phosphatidyl-1D-myo-inositol (1-16:0, 2-18:1) [endoplasmic reticulum membrane] <=> 1-phosphatidyl-1D-myo-inositol (1-16:0, 2-18:1) [cell envelope]. 1-phosphatidyl-1D-myo-inositol (1-16:0, 2-18:1) transport, ER membrane-cell envelope, no gene assigned.
- 1-phosphatidyl-1D-myo-inositol (1-16:1, 2-18:1) [endoplasmic reticulum membrane] <=> 1-phosphatidyl-1D-myo-inositol (1-16:1, 2-18:1) [cell envelope]. 1-phosphatidyl-1D-myo-inositol (1-16:1, 2-18:1) transport, ER membrane-cell envelope, no gene assigned.
- 1-phosphatidyl-1D-myo-inositol (1-18:0, 2-18:1) [endoplasmic reticulum membrane] <=> 1-phosphatidyl-1D-myo-inositol (1-18:0, 2-18:1) [cell envelope]. 1-phosphatidyl-1D-myo-inositol (1-18:0, 2-18:1) transport, ER membrane-cell envelope, no gene assigned.
- 1-phosphatidyl-1D-myo-inositol (1-18:1, 2-18:1) [endoplasmic reticulum membrane] <=> 1-phosphatidyl-1D-myo-inositol (1-18:1, 2-18:1) [cell envelope]. 1-phosphatidyl-1D-myo-inositol (1-18:1, 2-18:1) transport, ER membrane-cell envelope, no gene assigned.
- phosphatidylcholine (1-16:0, 2-16:1) [endoplasmic reticulum membrane] <=> phosphatidylcholine (1-16:0, 2-16:1) [cell envelope]. phosphatidylcholine (1-16:0, 2-16:1) transport, ER membrane-cell envelope, no gene assigned.
- phosphatidylcholine (1-16:1, 2-16:1) [endoplasmic reticulum membrane] <=> phosphatidylcholine (1-16:1, 2-16:1) [cell envelope]. phosphatidylcholine (1-16:1, 2-16:1) transport, ER membrane-cell envelope, no gene assigned.
- phosphatidylcholine (1-18:0, 2-16:1) [endoplasmic reticulum membrane] <=> phosphatidylcholine (1-18:0, 2-16:1) [cell envelope]. phosphatidylcholine (1-18:0, 2-16:1) transport, ER membrane-cell envelope, no gene assigned.
- phosphatidylcholine (1-18:1, 2-16:1) [endoplasmic reticulum membrane] <=> phosphatidylcholine (1-18:1, 2-16:1) [cell envelope]. phosphatidylcholine (1-18:1, 2-16:1) transport, ER membrane-cell envelope, no gene assigned.
- phosphatidylcholine (1-16:0, 2-18:1) [endoplasmic reticulum membrane] <=> phosphatidylcholine (1-16:0, 2-18:1) [cell envelope]. phosphatidylcholine (1-16:0, 2-18:1) transport, ER membrane-cell envelope, no gene assigned.
- phosphatidylcholine (1-16:1, 2-18:1) [endoplasmic reticulum membrane] <=> phosphatidylcholine (1-16:1, 2-18:1) [cell envelope]. phosphatidylcholine (1-16:1, 2-18:1) transport, ER membrane-cell envelope, no gene assigned.
- phosphatidylcholine (1-18:0, 2-18:1) [endoplasmic reticulum membrane] <=> phosphatidylcholine (1-18:0, 2-18:1) [cell envelope]. phosphatidylcholine (1-18:0, 2-18:1) transport, ER membrane-cell envelope, no gene assigned.
- phosphatidylcholine (1-18:1, 2-18:1) [endoplasmic reticulum membrane] <=> phosphatidylcholine (1-18:1, 2-18:1) [cell envelope]. phosphatidylcholine (1-18:1, 2-18:1) transport, ER membrane-cell envelope, no gene assigned.
- phosphatidyl-L-serine (1-16:0, 2-16:1) [endoplasmic reticulum membrane] <=> phosphatidyl-L-serine (1-16:0, 2-16:1) [cell envelope]. phosphatidyl-L-serine (1-16:0, 2-16:1) transport, ER membrane-cell envelope, encoded by NEO1 [YIL048W].
- phosphatidyl-L-serine (1-16:1, 2-16:1) [endoplasmic reticulum membrane] <=> phosphatidyl-L-serine (1-16:1, 2-16:1) [cell envelope]. phosphatidyl-L-serine (1-16:1, 2-16:1) transport, ER membrane-cell envelope, encoded by NEO1 [YIL048W].
- phosphatidyl-L-serine (1-18:0, 2-16:1) [endoplasmic reticulum membrane] <=> phosphatidyl-L-serine (1-18:0, 2-16:1) [cell envelope]. phosphatidyl-L-serine (1-18:0, 2-16:1) transport, ER membrane-cell envelope, encoded by NEO1 [YIL048W].
- phosphatidyl-L-serine (1-18:1, 2-16:1) [endoplasmic reticulum membrane] <=> phosphatidyl-L-serine (1-18:1, 2-16:1) [cell envelope]. phosphatidyl-L-serine (1-18:1, 2-16:1) transport, ER membrane-cell envelope, encoded by NEO1 [YIL048W].
- phosphatidyl-L-serine (1-16:0, 2-18:1) [endoplasmic reticulum membrane] <=> phosphatidyl-L-serine (1-16:0, 2-18:1) [cell envelope]. phosphatidyl-L-serine (1-16:0, 2-18:1) transport, ER membrane-cell envelope, encoded by NEO1 [YIL048W].
- phosphatidyl-L-serine (1-16:1, 2-18:1) [endoplasmic reticulum membrane] <=> phosphatidyl-L-serine (1-16:1, 2-18:1) [cell envelope]. phosphatidyl-L-serine (1-16:1, 2-18:1) transport, ER membrane-cell envelope, encoded by NEO1 [YIL048W].
- phosphatidyl-L-serine (1-18:0, 2-18:1) [endoplasmic reticulum membrane] <=> phosphatidyl-L-serine (1-18:0, 2-18:1) [cell envelope]. phosphatidyl-L-serine (1-18:0, 2-18:1) transport, ER membrane-cell envelope, encoded by NEO1 [YIL048W].
- phosphatidyl-L-serine (1-18:1, 2-18:1) [endoplasmic reticulum membrane] <=> phosphatidyl-L-serine (1-18:1, 2-18:1) [cell envelope]. phosphatidyl-L-serine (1-18:1, 2-18:1) transport, ER membrane-cell envelope, encoded by NEO1 [YIL048W].
- lignoceric acid [cell envelope] <=> lignoceric acid [endoplasmic reticulum membrane]. lignoceric acid transport, cell envelope-ER membrane, no gene assigned.
- cerotic acid [cell envelope] <=> cerotic acid [endoplasmic reticulum membrane]. cerotic acid transport, cell envelope-ER membrane, no gene assigned.
- phosphatidate (1-16:0, 2-16:1) [cell envelope] <=> phosphatidate (1-16:0, 2-16:1) [endoplasmic reticulum membrane]. phosphatidate (1-16:0, 2-16:1) transport, cell envelope-ER membrane, no gene assigned.
- phosphatidate (1-16:1, 2-16:1) [cell envelope] <=> phosphatidate (1-16:1, 2-16:1) [endoplasmic reticulum membrane]. phosphatidate (1-16:1, 2-16:1) transport, cell envelope-ER membrane, no gene assigned.
- phosphatidate (1-18:0, 2-16:1) [cell envelope] <=> phosphatidate (1-18:0, 2-16:1) [endoplasmic reticulum membrane]. phosphatidate (1-18:0, 2-16:1) transport, cell envelope-ER membrane, no gene assigned.
- phosphatidate (1-18:1, 2-16:1) [cell envelope] <=> phosphatidate (1-18:1, 2-16:1) [endoplasmic reticulum membrane]. phosphatidate (1-18:1, 2-16:1) transport, cell envelope-ER membrane, no gene assigned.
- phosphatidate (1-16:0, 2-18:1) [cell envelope] <=> phosphatidate (1-16:0, 2-18:1) [endoplasmic reticulum membrane]. phosphatidate (1-16:0, 2-18:1) transport, cell envelope-ER membrane, no gene assigned.
- phosphatidate (1-16:1, 2-18:1) [cell envelope] <=> phosphatidate (1-16:1, 2-18:1) [endoplasmic reticulum membrane]. phosphatidate (1-16:1, 2-18:1) transport, cell envelope-ER membrane, no gene assigned.
- phosphatidate (1-18:0, 2-18:1) [cell envelope] <=> phosphatidate (1-18:0, 2-18:1) [endoplasmic reticulum membrane]. phosphatidate (1-18:0, 2-18:1) transport, cell envelope-ER membrane, no gene assigned.
- phosphatidate (1-18:1, 2-18:1) [cell envelope] <=> phosphatidate (1-18:1, 2-18:1) [endoplasmic reticulum membrane]. phosphatidate (1-18:1, 2-18:1) transport, cell envelope-ER membrane, no gene assigned.
- 1-phosphatidyl-1D-myo-inositol 4-phosphate (1-16:0, 2-16:1) [cell envelope] <=> 1-phosphatidyl-1D-myo-inositol 4-phosphate (1-16:0, 2-16:1) [endoplasmic reticulum membrane]. 1-phosphatidyl-1D-myo-inositol 4-phosphate (1-16:0, 2-16:1) transport, cell envelope-ER membrane, no gene assigned.
- 1-phosphatidyl-1D-myo-inositol 4-phosphate (1-16:1, 2-16:1) [cell envelope] <=> 1-phosphatidyl-1D-myo-inositol 4-phosphate (1-16:1, 2-16:1) [endoplasmic reticulum membrane]. 1-phosphatidyl-1D-myo-inositol 4-phosphate (1-16:1, 2-16:1) transport, cell envelope-ER membrane, no gene assigned.
- 1-phosphatidyl-1D-myo-inositol 4-phosphate (1-18:0, 2-16:1) [cell envelope] <=> 1-phosphatidyl-1D-myo-inositol 4-phosphate (1-18:0, 2-16:1) [endoplasmic reticulum membrane]. 1-phosphatidyl-1D-myo-inositol 4-phosphate (1-18:0, 2-16:1) transport, cell envelope-ER membrane, no gene assigned.
- 1-phosphatidyl-1D-myo-inositol 4-phosphate (1-18:1, 2-16:1) [cell envelope] <=> 1-phosphatidyl-1D-myo-inositol 4-phosphate (1-18:1, 2-16:1) [endoplasmic reticulum membrane]. 1-phosphatidyl-1D-myo-inositol 4-phosphate (1-18:1, 2-16:1) transport, cell envelope-ER membrane, no gene assigned.
- 1-phosphatidyl-1D-myo-inositol 4-phosphate (1-16:0, 2-18:1) [cell envelope] <=> 1-phosphatidyl-1D-myo-inositol 4-phosphate (1-16:0, 2-18:1) [endoplasmic reticulum membrane]. 1-phosphatidyl-1D-myo-inositol 4-phosphate (1-16:0, 2-18:1) transport, cell envelope-ER membrane, no gene assigned.
- 1-phosphatidyl-1D-myo-inositol 4-phosphate (1-16:1, 2-18:1) [cell envelope] <=> 1-phosphatidyl-1D-myo-inositol 4-phosphate (1-16:1, 2-18:1) [endoplasmic reticulum membrane]. 1-phosphatidyl-1D-myo-inositol 4-phosphate (1-16:1, 2-18:1) transport, cell envelope-ER membrane, no gene assigned.
- 1-phosphatidyl-1D-myo-inositol 4-phosphate (1-18:0, 2-18:1) [cell envelope] <=> 1-phosphatidyl-1D-myo-inositol 4-phosphate (1-18:0, 2-18:1) [endoplasmic reticulum membrane]. 1-phosphatidyl-1D-myo-inositol 4-phosphate (1-18:0, 2-18:1) transport, cell envelope-ER membrane, no gene assigned.
- 1-phosphatidyl-1D-myo-inositol 4-phosphate (1-18:1, 2-18:1) [cell envelope] <=> 1-phosphatidyl-1D-myo-inositol 4-phosphate (1-18:1, 2-18:1) [endoplasmic reticulum membrane]. 1-phosphatidyl-1D-myo-inositol 4-phosphate (1-18:1, 2-18:1) transport, cell envelope-ER membrane, no gene assigned.
- 1-phosphatidyl-1D-myo-inositol 4,5-bisphosphate (1-16:0, 2-16:1) [cell envelope] <=> 1-phosphatidyl-1D-myo-inositol 4,5-bisphosphate (1-16:0, 2-16:1) [endoplasmic reticulum membrane]. 1-phosphatidyl-1D-myo-inositol 4,5-bisphosphate (1-16:0, 2-16:1) transport, cell envelope-ER membrane, no gene assigned.
- 1-phosphatidyl-1D-myo-inositol 4,5-bisphosphate (1-16:1, 2-16:1) [cell envelope] <=> 1-phosphatidyl-1D-myo-inositol 4,5-bisphosphate (1-16:1, 2-16:1) [endoplasmic reticulum membrane]. 1-phosphatidyl-1D-myo-inositol 4,5-bisphosphate (1-16:1, 2-16:1) transport, cell envelope-ER membrane, no gene assigned.
- 1-phosphatidyl-1D-myo-inositol 4,5-bisphosphate (1-18:0, 2-16:1) [cell envelope] <=> 1-phosphatidyl-1D-myo-inositol 4,5-bisphosphate (1-18:0, 2-16:1) [endoplasmic reticulum membrane]. 1-phosphatidyl-1D-myo-inositol 4,5-bisphosphate (1-18:0, 2-16:1) transport, cell envelope-ER membrane, no gene assigned.
- 1-phosphatidyl-1D-myo-inositol 4,5-bisphosphate (1-18:1, 2-16:1) [cell envelope] <=> 1-phosphatidyl-1D-myo-inositol 4,5-bisphosphate (1-18:1, 2-16:1) [endoplasmic reticulum membrane]. 1-phosphatidyl-1D-myo-inositol 4,5-bisphosphate (1-18:1, 2-16:1) transport, cell envelope-ER membrane, no gene assigned.
- 1-phosphatidyl-1D-myo-inositol 4,5-bisphosphate (1-16:0, 2-18:1) [cell envelope] <=> 1-phosphatidyl-1D-myo-inositol 4,5-bisphosphate (1-16:0, 2-18:1) [endoplasmic reticulum membrane]. 1-phosphatidyl-1D-myo-inositol 4,5-bisphosphate (1-16:0, 2-18:1) transport, cell envelope-ER membrane, no gene assigned.
- 1-phosphatidyl-1D-myo-inositol 4,5-bisphosphate (1-16:1, 2-18:1) [cell envelope] <=> 1-phosphatidyl-1D-myo-inositol 4,5-bisphosphate (1-16:1, 2-18:1) [endoplasmic reticulum membrane]. 1-phosphatidyl-1D-myo-inositol 4,5-bisphosphate (1-16:1, 2-18:1) transport, cell envelope-ER membrane, no gene assigned.
- 1-phosphatidyl-1D-myo-inositol 4,5-bisphosphate (1-18:0, 2-18:1) [cell envelope] <=> 1-phosphatidyl-1D-myo-inositol 4,5-bisphosphate (1-18:0, 2-18:1) [endoplasmic reticulum membrane]. 1-phosphatidyl-1D-myo-inositol 4,5-bisphosphate (1-18:0, 2-18:1) transport, cell envelope-ER membrane, no gene assigned.
- 1-phosphatidyl-1D-myo-inositol 4,5-bisphosphate (1-18:1, 2-18:1) [cell envelope] <=> 1-phosphatidyl-1D-myo-inositol 4,5-bisphosphate (1-18:1, 2-18:1) [endoplasmic reticulum membrane]. 1-phosphatidyl-1D-myo-inositol 4,5-bisphosphate (1-18:1, 2-18:1) transport, cell envelope-ER membrane, no gene assigned.
- zymosteryl palmitoleate [endoplasmic reticulum membrane] <=> zymosteryl palmitoleate [cell envelope]. zymosteryl palmitoleate transport, ER membrane-cell envelope, no gene assigned.
- zymosteryl oleate [endoplasmic reticulum membrane] <=> zymosteryl oleate [cell envelope]. zymosteryl oleate transport, ER membrane-cell envelope, no gene assigned.

Subsystem: Transport [ce, erm]